KBase model GCF_001447335.1, a genome-scale metabolic model of Aeromonas schubertii: subsystems with one or two reactions
The model file names no subsystems; reactions are grouped by the subsystem or pathway that their identifiers have in BiGG, VMH, KEGG or MetaCyc, so a group may be only a fragment of its pathway.

- H2O + Isochorismate → Pyruvate + 2,3-Dihydroxy-2,3-dihydrobenzoate in the cytosol. Isochorismate pyruvate-hydrolase (EC 3.3.2.1), encoded by WL1483_RS16005 and WL1483_RS10220.
Subsystem: Biosynthesis of siderophore group nonribosomal peptides

- H2O + ATP + GTP + Sulfate ⇌ Phosphate + PPi + GDP + H+ + APS in the cytosol. Sulfate adenyltransferase, encoded by WL1483_RS15185 and WL1483_RS15190.
- H2S2O3 + O-Acetyl-L-serine + trdrd → Acetate + H+ + Sulfite + L-Cysteine + trdox in the cytosol. O3-acetyl-L-serine:thiosulfate 2-amino-2-carboxyethyltransferase (reducing, L-cysteine-forming) (EC 2.5.1.47, 2.5.1.49), encoded by WL1483_RS04995.
Subsystem: Cysteine Metabolism

- S-Ribosylhomocysteine → Homocysteine + 4-5-dihydroxy-2-3-pentanedione in the cytosol. S-ribosylhomocysteine lyase (EC 4.4.1.21), encoded by WL1483_RS17135.
Subsystem: S-adenosyl-L-methionine cycle I

- Glycerol-3-phosphate + Ubiquinone-8 → Glycerone-phosphate + Ubiquinol-8 in the cytosol. sn-glycerol 3-phosphate:ubiquinone-8 oxidoreductase (EC 1.1.5.3, 1.1.99.5), encoded by WL1483_RS08530 or (WL1483_RS13175 and WL1483_RS13170).
- Glycerol-3-phosphate + 2-Demethylmenaquinone 8 → Glycerone-phosphate + 2-Demethylmenaquinol 8 in the cytosol. anaerobic glycerol-3-phosphate dehydrogenase (EC 1.1.5.3, 1.1.99.5), encoded by WL1483_RS08530 or (WL1483_RS13175 and WL1483_RS13170).
Subsystem: glycerol-3-phosphate to cytochrome bo oxidase electron transfer

- D-Arabinose5-phosphate ⇌ D-Ribulose5-phosphate in the cytosol. D-arabinose-5-phosphate aldose-ketose-isomerase (EC 5.3.1.13), encoded by WL1483_RS16930.
Subsystem: superpathway of (Kdo)2-lipid A biosynthesis

- H2O + PPi → 2 Phosphate + H+ in the cytosol. diphosphate phosphohydrolase (EC 3.6.1.1), encoded by WL1483_RS15080.
Subsystem: (aminomethyl)phosphonate degradation

- ATP + Acetate ⇌ ADP + Acetylphosphate in the cytosol. ATP:acetate phosphotransferase (EC 2.7.2.1, 2.7.2.15), encoded by WL1483_RS16450 and WL1483_RS03650.
- Phosphate + Acetyl-CoA ⇌ CoA + Acetylphosphate in the cytosol. acetyl-CoA:phosphate acetyltransferase (EC 2.3.1.8), encoded by WL1483_RS03645.
Subsystem: Taurine and hypotaurine metabolism

- H2O [cytosol] → H2O [extracellular space]. H2Ot5, no gene assigned.
- L-Lysine [cytosol] + H+ [extracellular space] ⇌ L-Lysine [extracellular space] + H+ [cytosol]. L-lysine transport out via proton antiport reversible, encoded by WL1483_RS16470 and WL1483_RS16475.
Subsystem: Transport, Vacuolar

- H2O + Inositol 1-phosphate → Phosphate + L-Inositol in the cytosol. 1D-myo-Inositol 1-phosphate phosphohydrolase (EC 3.1.3.25), encoded by WL1483_RS13595.
- H2O + Inositol 4-phosphate → Phosphate + L-Inositol in the cytosol. 1D-myo-Inositol 4-phosphate phosphohydrolase (EC 3.1.3.25), encoded by WL1483_RS13595.
Subsystem: Inositol phosphate metabolism

- S-Dihydroorotate + Menaquinone 8 → Orotate + Menaquinol 8 in the cytosol. dihydroorotic acid (menaquinone-8) (EC 1.3.3.1), encoded by WL1483_RS11015.
Subsystem: Purine and Pyrimidine Biosynthesis

- ATP + D-fructose-1-phosphate ⇌ ADP + H+ + D-fructose-1,6-bisphosphate in the cytosol. ATP:D-fructose-1-phosphate 6-phosphotransferase (EC 2.7.1.56), encoded by WL1483_RS10245.
- D-fructose-1-phosphate ⇌ Glycerone-phosphate + D-Glyceraldehyde in the cytosol. D-Fructose 1-phosphate D-glyceraldehyde-3-phosphate-lyase (EC 4.1.2.13), encoded by WL1483_RS04515.
Subsystem: Fructose and mannose metabolism

- L-Glutamate + L-3-Cyanoalanine ⇌ H2O + gamma-Glutamyl-beta-cyanoalanine in the cytosol. (5-Glutamyl)-peptide:amino-acid 5-glutamyltransferase (EC 2.3.2.2), encoded by WL1483_RS14800.
Subsystem: Cyanoamino acid metabolism

- Nicotinamide ribonucleotide [extracellular space] ⇌ Nicotinamide ribonucleotide [cytosol]. NMN permease, encoded by WL1483_RS03065.
- K+ [extracellular space] ⇌ K+ [cytosol]. Potassium uptake (EC 1.A.1.-.-), encoded by WL1483_RS16540 and WL1483_RS04975 and WL1483_RS00995.
Subsystem: Transport, Outer Membrane Porin

- Glycerol [cytosol] ⇌ Glycerol [extracellular space]. glycerol transport in/out via diffusion reversible, encoded by WL1483_RS08515.
Subsystem: glycerol degradation I

- Isopentenyldiphosphate + all-trans-Hexaprenyl diphosphate → PPi + H+ + all-trans-Heptaprenyl diphosphate in the cytosol. trans-hexaprenyltranstransferase (EC 2.5.1.-, 2.5.1.30), encoded by WL1483_RS18750.
Subsystem: Teichoic acid biosynthesis

- Glycerol-3-phosphate + strcoa → CoA + 1-octadecanoyl-sn-glycerol 3-phosphate in the cytosol. acyl-CoA:sn-glycerol-3-phosphate 1-O-acyltransferase (EC 2.3.1.15), encoded by WL1483_RS03000 and WL1483_RS10650.
Subsystem: superpathway of phospholipid biosynthesis I (bacteria)

- Sedoheptulose 1,7-bisphosphate ⇌ Glycerone-phosphate + D-Erythrose4-phosphate in the cytosol. Sedoheptulose 1,7-bisphosphate D-glyceraldehyde-3-phosphate-lyase (EC 4.1.2.-, 4.1.2.13), encoded by WL1483_RS04515.
- D-fructose-6-phosphate + Glyceraldehyde3-phosphate ⇌ D-Xylulose5-phosphate + D-Erythrose4-phosphate in the cytosol. D-Fructose 6-phosphate:D-glyceraldehyde-3-phosphate glycolaldehyde transferase (EC 2.2.1.1), encoded by WL1483_RS03565.
Subsystem: Carbon fixation in photosynthetic organisms

- ATP + NH3 + Undecaprenyl-diphospho-N-acetylmuramoyl-(N-acetylglucosamine)-L-alanyl-D-glutamyl-L-lysyl-D-alanyl-D-alanine → ADP + Phosphate + H+ + Undecaprenyl-diphospho-N-acetylmuramoyl-(N-acetylglucosamine)-L-alanyl-D-glutaminyl-L-lysyl-D-alanyl-D-alanine in the cytosol. Undecaprenyl-diphospho-N-acetylmuramoyl-(N-acetylglucosamine)- (EC 6.3.1.2), encoded by WL1483_RS01020.
Subsystem: Peptidoglycan Metabolism

- UTP + Glucose-1-phosphate ⇌ PPi + UDP-glucose in the cytosol. UTP:alpha-D-glucose-1-phosphate uridylyltransferase (EC 2.7.7.9), encoded by WL1483_RS03385.
Subsystem: Pentose and glucuronate interconversions

- 2 H+ + 2 O2- → O2 + H2O2 in the cytosol. Superoxide:superoxide oxidoreductase (EC 1.15.1.1), encoded by WL1483_RS07155 or WL1483_RS08970.
Subsystem: superoxide radicals degradation

- H2O + GTP → Formate + H+ + 7,8-Dihydroneopterin 3'-triphosphate in the cytosol. GTP 7,8-8,9-dihydrolase (EC 3.5.4.16), encoded by WL1483_RS09160.
- 1-4-Dihydroxy-2-naphthoate + Farnesylfarnesylgeraniol → CO2 + PPi + 2-Demethylmenaquinol 8 in the cytosol. 1,4-dihydroxy-2-naphthoate octaprenyltransferase (EC 2.5.1.74), no gene assigned.
Subsystem: superpathway of chorismate metabolism

- Fumarate + Menaquinol 8 ⇌ Succinate + Menaquinone 8 in the cytosol. fumarate reductase (EC 1.3.99.1), encoded by (WL1483_RS10455 and WL1483_RS03045) or (WL1483_RS10445 and WL1483_RS03035 and WL1483_RS10450 and WL1483_RS03030) or (WL1483_RS10460 and WL1483_RS03040 and WL1483_RS10455 and WL1483_RS03045).
- Fumarate + 2-Demethylmenaquinol 8 ⇌ Succinate + 2-Demethylmenaquinone 8 in the cytosol. fumarate reductase (EC 1.3.99.1), encoded by (WL1483_RS10455 and WL1483_RS03045) or (WL1483_RS10445 and WL1483_RS03035 and WL1483_RS10450 and WL1483_RS03030) or (WL1483_RS10460 and WL1483_RS03040 and WL1483_RS10455 and WL1483_RS03045).
Subsystem: Citric Acid Cycle

- NADH [cytosol] + 4.5 H+ [cytosol] + Ubiquinone-8 [cytosol] ⇌ NAD [cytosol] + 3.5 H+ [extracellular space] + Ubiquinol-8 [cytosol]. NADH dehydrogenase (ubiquinone-8 & 3.5 protons) (EC 1.6.5.3), encoded by WL1483_RS03350 and WL1483_RS03300 and WL1483_RS03310 and WL1483_RS03305 and WL1483_RS03335 and WL1483_RS03295 and WL1483_RS03355 and WL1483_RS03315 and WL1483_RS03340 and WL1483_RS03330 and WL1483_RS03320 and WL1483_RS03325 and WL1483_RS03345.
Subsystem: Oxidoreduction of electron transfer metabolites

- Isopentenyldiphosphate + Farnesyldiphosphate → PPi + H+ + trans,trans,cis-Geranylgeranyl diphosphate in the cytosol. Farnesyl diphosphate:Isopentenyl diphosphate farnesyl cistransferase (EC 2.5.1.-), encoded by WL1483_RS14680.
Subsystem: rubber biosynthesis

- 3 H+ + kdo2-lipid a + ADP-L-glycero-D-manno-heptose → ADP + heptosyl-kdo2-lipidA in the cytosol. heptosyltransferase I (LPS core synthesis) (EC 2.4.-.-), no gene assigned.
- ADP-L-glycero-D-manno-heptose + heptosyl-kdo2-lipidA ⇌ ADP + heptosyl-heptosyl-kdo2-lipidA in the cytosol. heptosyltransferase II (LPS core synthesis) (EC 2.-.-.-), encoded by WL1483_RS00300 and WL1483_RS21205 and WL1483_RS01250.
Subsystem: Lipid A-core biosynthesis (E. coli K-12)

- H2O + FAD + H+ + D-Alanine ⇌ NH3 + Pyruvate + FADH2 in the cytosol. D-Amino acid dehydrogenase (EC 1.4.99.1), encoded by WL1483_RS09965.
Subsystem: Alanine and Aspartate Metabolism

- NADH + H+ + (2E)-Hexadecenoyl-CoA → NAD + Palmitoyl-CoA in the cytosol. acyl-CoA dehydrogenase (hexadecanoyl-CoA), encoded by WL1483_RS13645 and WL1483_RS13820.
Subsystem: Lipids

- Phosphoenolpyruvate + Glycerone ⇌ Pyruvate + Glycerone-phosphate in the cytosol. Phosphoenolpyruvate:glycerone phosphotransferase (EC 2.7.1.121), encoded by WL1483_RS02390 or WL1483_RS02390 or WL1483_RS02390 or WL1483_RS02385 or WL1483_RS02390 or WL1483_RS02380.
Subsystem: glycerol degradation V

- ADP [cytosol] + Phosphate [cytosol] + 4 H+ [extracellular space] ⇌ H2O [cytosol] + ATP [cytosol] + 3 H+ [cytosol]. F(1)-ATPase (EC 3.6.3.14, 7.1.2.2), encoded by WL1483_RS21400 and WL1483_RS21395 and WL1483_RS21380 and WL1483_RS21385 and WL1483_RS21390.
Subsystem: ATP biosynthesis

- H2O + Salicin-6P → D-glucose-6-phosphate + Saligenin in the cytosol. 6-phospho-beta-glucosidase, encoded by WL1483_RS12100.
Subsystem: Carbohydrates and related molecules

- S-Adenosyl-L-methionine + UroporphyrinogenIII ⇌ S-Adenosyl-homocysteine + H+ + Precorrin 1 in the cytosol. S-adenosyl-L-methionine:uroporphyrinogen-III C-methyltransferase (EC 2.1.1.107), encoded by WL1483_RS19820 and WL1483_RS15195.
- S-Adenosyl-L-methionine + Precorrin 1 ⇌ S-Adenosyl-homocysteine + Precorrin 2 in the cytosol. S-adenosyl-L-methionine:precorrin-1 C-methyltransferase (EC 2.1.1.107), encoded by WL1483_RS19820 and WL1483_RS15195.
Subsystem: adenosylcobalamin biosynthesis II (aerobic)

- L-Alanine ⇌ D-Alanine in the cytosol. alanine racemase (EC 5.1.1.1), encoded by WL1483_RS06405 and WL1483_RS04180.
- ATP + 2 D-Alanine → ADP + Phosphate + H+ + Ala-Ala in the cytosol. D-AlanineD-Alanine ligase (ADP-forming) (EC 6.3.2.4), no gene assigned.
Subsystem: D-Alanine metabolism

- ATP + CoA + Acetoacetate → PPi + AMP + H+ + Acetoacetyl-CoA in the cytosol. Acetoacetate:CoA ligase (AMP-forming) (EC 6.2.1.16), encoded by WL1483_RS00250 or (WL1483_RS17380 and WL1483_RS05985 and WL1483_RS08900 and WL1483_RS08400 and WL1483_RS20970 and WL1483_RS11925).
Subsystem: Butanoate metabolism

- D-Lactate + Ubiquinone-8 → Pyruvate + Ubiquinol-8 in the cytosol. D-lactate dehydrogenase (EC 1.1.-.-, 1.1.2.4, 1.1.5.-), encoded by WL1483_RS21175.
Subsystem: superpathway of methylglyoxal degradation

- NADH + H+ + Ubiquinone-8 → NAD + Ubiquinol-8 in the cytosol. dihydronicotinamide adenine dinucleotide-coenzyme Q reductase (EC 1.6.5.2, 1.6.5.3, 1.6.5.9), encoded by WL1483_RS10415 and WL1483_RS17845.
- Succinate + Ubiquinone-8 ⇌ Fumarate + Ubiquinol-8 in the cytosol. fumarate reductase complex (i.e. FRD, involved in anaerobic respiration, repressed in aerobic respiration) (EC 1.3.5.1, 1.3.99.1), encoded by (WL1483_RS10455 and WL1483_RS03045) or (WL1483_RS10445 and WL1483_RS03035 and WL1483_RS10450 and WL1483_RS03030) or (WL1483_RS10460 and WL1483_RS03040 and WL1483_RS10455 and WL1483_RS03045).
Subsystem: aerobic respiration I (cytochrome c)

- Isopentenyldiphosphate + Geranylgeranyl diphosphate → PPi + H+ + pendp in the cytosol. geranylgeranyl-diphosphate:isopentenyl-diphosphate transtransferase (EC 2.5.1.81), encoded by WL1483_RS18750.
Subsystem: ophiobolin F biosynthesis

- UDP-N-acetylglucosamine + Undecaprenylphosphate ⇌ UMP + Undecaprenyl diphospho N-acetyl-glucosamine in the cytosol. UDP-N-acetyl-D-glucosamine:undecaprenyl-phosphate N-acetyl-D-glucosamine phosphotransferase (EC 2.7.8.33), encoded by WL1483_RS13435.
Subsystem: enterobacterial common antigen biosynthesis

- Isopentenyldiphosphate + pendp → PPi + H+ + all-trans-Hexaprenyl diphosphate in the cytosol. PPTT (EC 2.5.1.-, 2.5.1.33), encoded by WL1483_RS18750.
Subsystem: Quinone Biosynthesis

- H2O + ATP + Selenide ⇌ Phosphate + AMP + 2 H+ + Selenophosphate in the cytosol. ATP:selenide, water phosphotransferase (EC 2.7.9.3), encoded by WL1483_RS11530.
Subsystem: Selenocompound metabolism

- NADH + H+ + (2E)-Hexenoyl-CoA → NAD + Hexanoyl-CoA in the cytosol. trans-2-hexenoyl-CoA  reductase (NAD+) (EC 1.3.1.44), encoded by WL1483_RS13645 and WL1483_RS13820.
Subsystem: pyruvate fermentation to hexanol (engineered)

- ATP + CoA + ocdca → PPi + AMP + H+ + strcoa in the cytosol. acyl-coenzyme A ligase (EC 6.2.1.3), encoded by WL1483_RS17380 and WL1483_RS05985 and WL1483_RS08900 and WL1483_RS08400 and WL1483_RS20970 and WL1483_RS11925.
- ATP + CoA + Myristic acid → PPi + AMP + H+ + Myristoyl-CoA in the cytosol. acyl-coenzyme A ligase (EC 6.2.1.3), encoded by WL1483_RS17380 and WL1483_RS05985 and WL1483_RS08900 and WL1483_RS08400 and WL1483_RS20970 and WL1483_RS11925.
Subsystem: long-chain fatty acid activation

- Succinate + H+ + Cystathionine ⇌ L-Cysteine + O-Succinyl-L-homoserine in the cytosol. O-Succinyl-L-homoserine succinate-lyase (adding cysteine) (EC 2.5.1.48), encoded by WL1483_RS00520.
Subsystem: Methionine and cysteine metabolism

- HMG-CoA ⇌ Acetyl-CoA + Acetoacetate in the cytosol. (S)-3-hydroxy-3-methylglutaryl-CoA acetoacetate-lyase (acetyl-CoA-forming) (EC 4.1.3.4), encoded by WL1483_RS13020.
Subsystem: Synthesis and degradation of ketone bodies

- FADH2 + Methacrylyl-CoA → FAD + H+ + Isobutyryl-CoA in the cytosol. isobutyryl-CoA dehydrogenase (EC 1.3.8.-), encoded by WL1483_RS12990.
Subsystem: L-valine degradation I

- NAD + 3-Hydroxyisobutyrate ⇌ NADH + H+ + 3-Oxo-2-methylpropanoate in the cytosol. 3-Hydroxy-2-methylpropanoate:NAD+ oxidoreductase (EC 1.1.1.31), encoded by WL1483_RS12975 or (WL1483_RS09810 and WL1483_RS00245).
- NAD + 2-Isopropylmalate → NADH + CO2 + 4MOP in the cytosol. 3-isopropylmalate dehydrogenase, no gene assigned.
Subsystem: Valine, leucine, and isoleucine metabolism

- Fumarate + FADH2 → FAD + Succinate + H+ in the cytosol. Succinate:(acceptor) oxidoreductase (EC 1.3.99.1), encoded by WL1483_RS10445 or WL1483_RS10450 or (WL1483_RS10460 and WL1483_RS03040 and WL1483_RS10455 and WL1483_RS03045) or WL1483_RS03030 or WL1483_RS03035.
Subsystem: Carbon fixation pathways in prokaryotes

- NAD + CoA + 2-Oxoglutarate ⇌ NADH + CO2 + Succinyl-CoA in the cytosol. 2-Oxoglutarate dehydrogenase complex (EC 1.2.1.M9, 1.2.4.2, 1.8.1.4), encoded by WL1483_RS10465 or WL1483_RS10470.
Subsystem: superpathway of cytosolic glycolysis (plants), pyruvate dehydrogenase and TCA cycle

- H+ [extracellular space] + K+ [cytosol] ⇌ H+ [cytosol] + K+ [extracellular space]. potassium transport out via proton antiport (EC 2.A.37.-.-), encoded by (WL1483_RS20810 and WL1483_RS19710 and WL1483_RS00265) or (WL1483_RS19705 and WL1483_RS20805).
Subsystem: Channel-type facilitator

- AMP + Triphosphate ⇌ ADP + PPi in the cytosol. adenylate kinase (Inorganic triphosphate), encoded by WL1483_RS13280.
Subsystem: Nucleotide Metabolism

- H2O + 4-Nitrophenyl phosphate → Phosphate + PNP in the cytosol. 4-Nitrophenyl phosphate phosphohydrolase (EC 3.1.3.1, 3.1.3.2, 3.1.3.41), encoded by WL1483_RS12805 and WL1483_RS12790.
Subsystem: Aminobenzoate degradation

- S-Dihydroorotate + Ubiquinone-8 → Orotate + Ubiquinol-8 in the cytosol. (S)-dihydroorotate:quinone oxidoreductase (EC 1.3.3.1, 1.3.5.2), encoded by WL1483_RS11015.
Subsystem: superpathway of histidine, purine, and pyrimidine biosynthesis

- NADP + H+ + Reducedferredoxin ⇌ NADPH + Oxidizedferredoxin in the cytosol. Ferredoxin:NADP+ oxidoreductase (EC 1.18.1.2), encoded by WL1483_RS16995.
Subsystem: Respiration

- ATP + Sedoheptulose7-phosphate ⇌ ADP + H+ + Sedoheptulose 1,7-bisphosphate in the cytosol. ATP:Sedoheptulose 7-phosphate 1-phosphotransferase (EC 2.7.1.11), encoded by WL1483_RS10305.
Subsystem: sedoheptulose bisphosphate bypass

- ATP + Formate + GAR → ADP + Phosphate + H+ + N-Formyl-GAR in the cytosol. glycinamide ribonucleotide transformylase (EC 2.1.2.-), encoded by WL1483_RS11135.
Subsystem: superpathway of purine nucleotides de novo biosynthesis II

- H2O + 3-oxoadipate-enol-lactone → H+ + 3-Oxoadipate in the cytosol. 4-Carboxymethylbut-3-en-4-olide enol-lactonohydrolase (EC 3.1.1.24), encoded by WL1483_RS05705 and WL1483_RS09140.
Subsystem: Benzoate degradation

- ATP + CoA + octadecenoate → PPi + AMP + Octadecenoyl-CoA in the cytosol. fatty-acid--CoA ligase (octadecenoate), encoded by WL1483_RS17380 and WL1483_RS05985 and WL1483_RS08900 and WL1483_RS08400 and WL1483_RS20970 and WL1483_RS11925.
Subsystem: Fatty acid activation

- Pyruvate + L-Aspartate4-semialdehyde → 2 H2O + H+ + Dihydrodipicolinate in the cytosol. L-Aspartate-4-semialdehyde hydro-lyase (adding pyruvate and cyclizing) (EC 4.2.1.52), no gene assigned.
Subsystem: L-lysine biosynthesis I

- 15 NADPH + Acetyl-CoA + 22 H+ + 8 Malonyl-CoA → 7 H2O + 15 NADP + 9 CoA + 8 CO2 + octadecenoate in the cytosol. b-ketoacyl synthetase (n-C18:1), no gene assigned.
Subsystem: Fatty acid synthesis